One subsystem of Path2Models BMID000000141767, a genome-scale metabolic model of Thermosipho melanesiensis (strain BI429 / DSM 12029): 5 reactions and 4 genes.
The model assigns no subsystems; reactions are grouped by the KEGG pathway of their KEGG reaction, so a group may be only a fragment of its pathway. Arrows are two-way because the pipeline did not curate directions.

1. L-tyrosine:2-oxoglutarate aminotransferase, EC 2.6.1.1, 2.6.1.5, 2.6.1.57, 2.6.1.9
   2-oxoglutarate + L-tyrosine zwitterion ⇌ 3-(4-hydroxyphenyl)pyruvate + L-glutamate  (intracellular)
   Genes: Tmel_0376 or Tmel_1242 or Tmel_0860

2. L-Tyrosine:oxygen oxidoreductase (deaminating), EC 1.4.3.2
   H(+) + H2O + dioxygen + L-tyrosine zwitterion ⇌ H(+) + NH4(+) + 3-(4-hydroxyphenyl)pyruvate + hydrogen peroxide  (intracellular)
   Genes: Tmel_0376 or Tmel_0860 or Tmel_1242

3. L-tyrosine:pyruvate aminotransferase, EC 2.6.1.58
   pyruvate + L-tyrosine zwitterion ⇌ 3-(4-hydroxyphenyl)pyruvate + L-alanine zwitterion  (intracellular)
   Genes: Tmel_0376 or Tmel_0860 or Tmel_1242

4. 3,4-dihydroxyphenylethyleneglycol:NAD+ oxidoreductase, EC 1.1.1.1
   3,4-dihydroxyphenylethyleneglycol + NAD(+) ⇌ H(+) + NADH(2-) + 3,4-dihydroxymandelaldehyde  (intracellular)
   Genes: MetaCyc_GHM1_1403_MONOMER

5. 4-Hydroxyphenylethanol:NAD+ oxidoreductase, EC 1.1.1.1, 1.1.1.90
   H(+) + NADH(2-) + (4-hydroxyphenyl)acetaldehyde ⇌ 2-(4-hydroxyphenyl)ethanol + NAD(+)  (intracellular)
   Genes: MetaCyc_GHM1_1403_MONOMER

Subsystem: Tyrosine metabolism